Carbon fixation in photosynthetic organisms in Ligilactobacillus salivarius CECT 5713
Subsystem of Lactobacillus salivarius CECT 5713 (Tjmoutinho/Lactobacillus), a genome-scale metabolic model of Ligilactobacillus salivarius CECT 5713. It holds 3 reactions and 4 genes.
The model file names no subsystems; reactions are grouped by the subsystem or pathway that their identifiers have in BiGG, VMH, KEGG or MetaCyc, so a group may be only a fragment of its pathway.

- Sedoheptulose 1,7-bisphosphate <-> Glycerone-phosphate + D-Erythrose4-phosphate in the cytosol. Sedoheptulose 1,7-bisphosphate D-glyceraldehyde-3-phosphate-lyase (EC 4.1.2.-, 4.1.2.13), encoded by 712961_._3_._peg_._116.
- D-fructose-6-phosphate + Glyceraldehyde3-phosphate <-> D-Xylulose5-phosphate + D-Erythrose4-phosphate in the cytosol. D-Fructose 6-phosphate:D-glyceraldehyde-3-phosphate glycolaldehyde transferase (EC 2.2.1.1), encoded by 712961_._3_._peg_._1998.
- Phosphate + D-fructose-6-phosphate -> H2O + Acetylphosphate + D-Erythrose4-phosphate in the cytosol. D-fructose-6-phosphate D-erythrose-4-phosphate-lyase (adding phosphate; acetyl-phosphate-forming) (EC 4.1.2.22), encoded by 712961_._3_._peg_._1286 or 712961_._3_._peg_._2007.